cl2-1a_transposed_filled_constrained (YahyaFarooqi/AntiGEM): Cell wall
Organism: Bacillus subtilis subsp. subtilis str. 168
9 reactions and 13 genes.
The model file names no subsystems; reactions are grouped by the subsystem or pathway that their identifiers have in BiGG, VMH, KEGG or MetaCyc, so a group may be only a fragment of its pathway.

- 2400 CDPglycerol + Diglucosyl 1 2 diacylglycerol + 2400 UDPglucose -> 2400 CMP + 4800 H+ + Lipoteichoic acid n24 linked glucose substituted + 2400 UDP in the cytosol. Lipoteichoic acid synthesis  n24   linked  glucose substituted, no gene assigned.
- 2400 CDPglycerol + Diglucosyl 1 2 diacylglycerol + 2400 UDP-N-acetyl-D-glucosamine -> 2400 CMP + 4800 H+ + Lipoteichoic acid n24 linked N acetyl D glucosamine + 2400 UDP in the cytosol. Lipoteichoic acid synthesis  n24   linked  N acetylglucosamine substituted, no gene assigned.
- 2400 CDPglycerol + Diglucosyl 1 2 diacylglycerol -> 2400 CMP + 2400 H+ + Lipoteichoic acid n24 linked unsubstituted in the cytosol. Lipoteichoic acid synthesis  n24   linked  unsubstituted, no gene assigned.
- 2400 D-Alanine + 2400 ATP + 2400 CDPglycerol + Diglucosyl 1 2 diacylglycerol + 2400 H2O -> 2400 AMP + 2400 CMP + 4800 H+ + Lipoteichoic acid n24 linked D alanine substituted + 2400 Diphosphate in the cytosol. Lipoteichoic acid synthesis  n24   unliked  D alanine substituted, encoded by dltA and dltB and dltC and dltD.
- Undecaprenyl-diphospho-N-acetylmuramoyl-(N-acetylglucosamine)-L-ala-D-glu-meso-2,6-diaminopimeloyl-D-ala-D-ala -> H+ + Peptidoglycan subunit of Bacillus subtilis + Undecaprenyl diphosphate in the cytosol. Peptidoglycan subunit synthesis, no gene assigned.
- 45 CDPglycerol + UDP-N-acetyl-D-glucosamine + UDP-N-acetyl-D-mannosamine -> 45 CMP + Glycerol teichoic acid n45 unlinked unsubstituted + 46 H+ + UDP + UMP in the cytosol. Glycerol teichoic acid  n45   unlinked  unsubstituted, encoded by tagA and tagB and tagF and tagG and tagH and tagO.
- 30 H2O + 30 UDP N acetyl D galactosamine + 30 UDPglucose -> 60 H+ + Minor teichoic acid acetylgalactosamine glucose phosphate n30 + 30 UDP + 30 UMP in the cytosol. Minor teichoic acid synthesis  n30, encoded by ggaA and ggaB.
- 45 D-Alanine + 45 ATP + 45 CDPglycerol + 45 H2O + UDP-N-acetyl-D-glucosamine + UDP-N-acetyl-D-mannosamine -> 45 AMP + 45 CMP + Glycerol teichoic acid n45 unlinked D ala substituted + 91 H+ + 45 Diphosphate + UDP + UMP in the cytosol. Glycerol teichoic acid  n45   unlinked  D ala substituted, encoded by dltA and dltB and dltC and dltD and tagA and tagB and tagF and tagG and tagH and tagO.
- 45 CDPglycerol + H2O + UDP-N-acetyl-D-glucosamine + UDP-N-acetyl-D-mannosamine + 45 UDPglucose -> 45 CMP + Glycerol teichoic acid n45 unlinked glucose substituted + 91 H+ + 46 UDP + UMP in the cytosol. Glycerol teichoic acid  n45   unlinked  glucose substituted, encoded by tagA and tagB and tagE and tagF and tagG and tagH and tagO.

Genes: dltA, dltB, dltC, dltD, tagA, tagB, tagF, tagG, tagH, tagO, ggaA, ggaB, tagE